AGORA2 Streptococcus mutans SF14: genome-scale metabolic model of Streptococcus mutans SF14 (version 2.01)
AGORA2 reconstructs the metabolism of human-associated microbes: drafts from KBase/ModelSEED refined with the DEMETER pipeline (Heinken et al. 2023, PMID 36658342).

The model has 1322 reactions, 1276 metabolites and 807 genes. Metabolites by compartment: cytosol 1131, extracellular space 145.

Subsystems (reactions, genes):
- Exchange/demand reaction: 155, 121
- Transport, extracellular: 136, 90
- Glycerophospholipid metabolism: 124, 41
- Fatty acid synthesis: 105, 6
- Cell wall biosynthesis: 61, 35
- Nucleotide interconversion: 50, 45
- Glycolysis/gluconeogenesis: 32, 55
- Valine, leucine, and isoleucine metabolism: 26, 23
- Folate metabolism: 26, 26
- Methionine and cysteine metabolism: 25, 29
- Pyrimidine synthesis: 23, 30
- Ubiquinone and other terpenoid-quinone biosynthesis: 21, 0
- Arginine and proline metabolism: 20, 25
- Xenobiotics metabolism: 19, 14
- Purine catabolism: 18, 20
- Peptide metabolism: 18, 3
- Pyruvate metabolism: 17, 30
- Starch and sucrose metabolism: 17, 12
- Histidine metabolism: 15, 23
- Aminosugar metabolism: 14, 20
- Pyrimidine catabolism: 14, 13
- Pentose phosphate pathway: 14, 19
- NAD metabolism: 14, 15
- Tryptophan metabolism: 13, 11
- Flavonoid, isoflavonoid, and polyphenol metabolism: 13, 11
- Glycine, serine, alanine, and threonine metabolism: 13, 23
- Fructose and mannose metabolism: 13, 21
- CoA synthesis: 12, 12
- Vitamin B12 metabolism: 12, 3
- Phenylalanine metabolism: 12, 18
- Galactose metabolism: 11, 17
- Plant polysaccharide degradation: 11, 5
- Purine synthesis: 11, 17
- Pentose and glucuronate interconversions: 10, 14
- Citric acid cycle: 10, 11
- Lysine metabolism: 9, 8
- Fatty acid oxidation: 9, 6
- Glutathione metabolism: 8, 8
- Alanine and aspartate metabolism: 8, 13
- Reactions with no subsystem: 8, 11
- Propanoate metabolism: 7, 13
- Vitamin B6 metabolism: 7, 9
- Urea cycle: 7, 8
- Sulfur metabolism: 7, 10
- Heme synthesis: 7, 2
- Squalene and cholesterol synthesis: 7, 14
- Inositol phosphate metabolism: 7, 7
- Terpenoid backbone biosynthesis: 6, 3
- Vitamin B2 metabolism: 6, 11
- Glutamate metabolism: 6, 12
- Miscellaneous: 6, 10
- Tyrosine metabolism: 5, 12
- Butanoate metabolism: 5, 9
- Beta-alanine metabolism: 5, 7
- Thiamine metabolism: 5, 8
- Nucleotide salvage pathway: 4, 8
- Drug metabolism: 4, 3
- Nucleotide sugar metabolism: 4, 8
- Tetrahydrobiopterin metabolism: 4, 4
- O-glycan degradation: 4, 1
- Lipopolysaccharide biosynthesis: 4, 6
- Vitamin A metabolism: 4, 5
- Unassigned: 4, 6
- N-glycan degradation: 3, 2
- Ascorbate and aldarate metabolism: 3, 4
- Cholesterol metabolism: 3, 2
- Glyoxylate and dicarboxylate metabolism: 3, 4
- Benzoate degradation: 2, 3
- Zeatin biosynthesis: 2, 2
- Aminobenzoate degradation: 2, 2
- Biotin metabolism: 2, 5
- Atrazine degradation: 2, 2
- C5-branched dibasic acid metabolism: 2, 3
- Methane metabolism: 2, 1
- Bile acid metabolism: 2, 3
- tRNA Charging: 2, 1
- Histone phosphorylation: 2, 6
- ROS detoxification: 2, 3
- Taurine and hypotaurine metabolism: 2, 2
- Carbon fixation pathways in prokaryotes: 1, 1
- Steroid metabolism: 1, 1
- Toluene degradation: 1, 1
- Biosynthesis of siderophore group nonribosomal peptides: 1, 2
- Primary amine metabolism: 1, 2
- Cyanoamino acid metabolism: 1, 2
- Oxidative phosphorylation: 1, 2
- Lipoate metabolism: 1, 1
- Carbon fixation in photosynthetic organisms: 1, 1
- Isoquinoline alkaloid biosynthesis: 1, 1
- Selenoamino acid metabolism: 1, 2
- Others: 1, 4
- CoA catabolism: 1, 1
- Bile acid synthesis: 1, 2